Glycerolipid metabolism in Eubacterium sp. CAG:274
Subsystem of 1262888.0 (lanl/friendlyNets), a genome-scale metabolic model of Eubacterium sp. CAG:274. It holds 3 reactions and 5 genes.
The model file names no subsystems; reactions are grouped by the subsystem or pathway that their identifiers have in BiGG, VMH, KEGG or MetaCyc, so a group may be only a fragment of its pathway.

reaction | equation | compartment | EC | gene rule | PMID
glycerol:NAD+ 2-oxidoreductase | NAD + Glycerol ⇌ Glycerone + NADH + H+ | cytosol | 1.1.1.6 | CDC19812.1 or CDC21434.1 | -
Glycerol:NAD+ oxidoreductase | NAD + Glycerol ⇌ NADH + H+ + D-Glyceraldehyde | cytosol | 1.1.1.-, 1.1.1.1, 1.1.1.21 | CDC18547.1 or CDC21261.1 | -
D-Glyceraldehyde:NAD+ oxidoreductase | H2O + NAD + D-Glyceraldehyde → NADH + 2 H+ + Glycerate | cytosol | 1.2.1.3 | CDC20336.1 | -

Genes: CDC19812.1, CDC21434.1, CDC18547.1, CDC21261.1, CDC20336.1